v1 (niazchebuet/mazie_CH): Exchange and demand reactions
Organism: an organism or community that the file does not name
22 reactions.

Boundary reactions, extracellular, leaves the system: Acetate (extracellular); Carbon dioxide (extracellular); D-Glucose (extracellular); Proton (extracellular); Hydrogen peroxide (extracellular); D-Lactate (extracellular); Glycogen; Cellobiose (extracellular).
Boundary reactions, extracellular, both ways: alpha-D-Glucose (extracellular); Water (extracellular); Nitrate (extracellular); Oxygen (extracellular); Orthophosphate (extracellular); Pyruvate (extracellular); Sulfate (extracellular); L-Asparagine (extracellular); L-Aspartate (extracellular); Ammonia (extracellular); D-Fructose (extracellular); D-Galactose (extracellular); D-Mannose (extracellular).
Boundary reactions, cytoplasm, leaves the system: A. niger biomass.